One subsystem of 412418.11 (emmamglass/Bacterial_Pathogens_GENRE_Database), a genome-scale metabolic model of Borrelia recurrentis A1: 8 reactions and 13 genes.
The model file names no subsystems; reactions are grouped by the subsystem or pathway that their identifiers have in BiGG, VMH, KEGG or MetaCyc, so a group may be only a fragment of its pathway.
Identifiers like bre:BRE_265 are KEGG genes, often of other species, which seem to stand in for this genome's matching genes.

1. Undecaprenyl-diphosphate phosphohydrolase, EC 3.6.1.27
   Bactoprenyl diphosphate + H2O -> Phosphate + Undecaprenylphosphate + 2 H+  (cytosol)
   Genes: bre:BRE_265 or bdu:BDU_261

2. Udpmurac(Oyl-L-Ala-D-Gamma-Glu-L-Lys-D-Ala-D-Ala):Undecaprenyl-Phosphate Phospho-N-Acetylmuramoyl-Pentapeptide-Transferase, EC 2.7.8.13
   UDPMurAc(oyl-L-Ala-D-gamma-Glu-L-Lys-D-Ala-D-Ala) + Undecaprenylphosphate <-> MurAc(oyl-L-Ala-D-gamma-Glu-L-Lys-D-Ala-D-Ala)-diphospho- undecaprenol + UMP  (cytosol)
   Genes: bre:BRE_310

3. Udp-N-Acetylmuramoyl-L-Alanyl-Gamma-D-Glutamyl-Meso-2,6-Diaminopimeloyl-D-Alanyl-D-Alanine:Undecaprenyl-Phosphate Phospho-N-Acetylmuramoyl-Pentapeptide-Transferase, EC 2.7.8.13
   Undecaprenylphosphate + UDP-N-acetylmuramoyl-L-alanyl-D-glutamyl-6-carboxy-L-lysyl-D-alanyl- D-alanine <-> Undecaprenyl-diphospho-N-acetylmuramoyl-L-alanyl-D-glutamyl-meso-2-6-diaminopimeloyl-D-alanyl-D-alanine + UMP  (cytosol)
   Genes: bre:BRE_310

4. Udp-N-Acetyl-D-Glucosamine:Undecaprenyl-Diphospho-N-Acetylmuramoyl-L-Alanyl-Gamma-D-Glutamyl-Meso-2,6-Diaminopimeloyl-D-Alanyl-D-Alanine 4-Beta-N-Acetylglucosaminlytransferase, EC 2.4.1.227
   Undecaprenyl-diphospho-N-acetylmuramoyl-L-alanyl-D-glutamyl-meso-2-6-diaminopimeloyl-D-alanyl-D-alanine + UDP-N-acetylglucosamine <-> Undecaprenyl-diphospho-N-acetylmuramoyl--N-acetylglucosamine-L-ala-D-glu-meso-2-6-diaminopimeloyl-D-ala-D-ala + UDP  (cytosol)
   Genes: bre:BRE_774

5. Udp-N-Acetyl-D-Glucosamine:N-Acetyl-Alpha-D-Muramyl(Oyl-L-Ala-Gamma-D-Glu-L-Lys-D-Ala-D-Ala)-Diphosphoundecaprenol 4-Beta-N-Acetylglucosaminlytransferase, EC 2.4.1.227
   UDP-N-acetylglucosamine + MurAc(oyl-L-Ala-D-gamma-Glu-L-Lys-D-Ala-D-Ala)-diphospho- undecaprenol <-> Undecaprenyl-diphospho-N-acetylmuramoyl-(N-acetylglucosamine)-L-alanyl-gamma-D-glutamyl-L-lysyl-D-alanyl-D-alanine + UDP  (cytosol)
   Genes: bre:BRE_774

6. Udp-N-Acetylmuramoyl-L-Alanyl-D-Glutamyl-L-Lysine:Alanyl-D-Alanine Ligase (Adp-Forming), EC 6.3.2.10
   UDP-N-acetylmuramoyl-L-alanyl-D-glutamyl-L-lysine + ATP + Ala-Ala <-> UDP-N-acetylmuramoyl-L-alanyl-D-glutamyl-L-lysyl-D-alanyl-D-alanine + ADP + Phosphate + H+  (cytosol)
   Genes: slac:SKTS_14590 or halk:CUU95_12670 or bre:BRE_311 or hmo:HM1_1592

7. [Poly-N-Acetyl-D-Glucosaminyl-(1->4)-(N-Acetyl-D-Muramoylpentapeptide)]-Diphosphoundecaprenol:[N-Acetyl-D-Glucosaminyl-(1->4)-N-Acetyl-D-Muramoylpentapeptide]-Diphosphoundecaprenol Polysaccharidetransferase, EC 2.4.1.129
   Bactoprenyl diphosphate -> Undecaprenyl-diphospho-N-acetylmuramoyl--N-acetylglucosamine-L-ala-D-glu-meso-2-6-diaminopimeloyl-D-ala-D-ala  (cytosol)
   Genes: nio:NITINOP_1542 or cpy:Cphy_1337 or dae:Dtox_2305 or ccl:Clocl_3308

8. glycyl-tRNA:undecaprenyl-diphospho-N-acetylmuramoyl-(N-acetylglucosamine)-L-alanyl-D-isoglutaminyl-L-lysyl-D-alanyl-D-alanine N6-glycyltransferase, EC 2.3.2.16
   Undecaprenyl-diphospho-N-acetylmuramoyl-(N-acetylglucosamine)-L-alanyl-D-isoglutaminyl-L-lysyl-D-alanyl-D-alanine + Glycyl-tRNA(Gly) <-> Und-PP-MurNAc-(GlcNAc)-L-Ala-D-isoglutaminyl-L-Lys-(Gly)-D-Ala-D-Ala + H+ + tRNA(Gly)  (cytosol)
   Genes: mta:Moth_2408

Genes: bre:BRE_265, bdu:BDU_261, slac:SKTS_14590, halk:CUU95_12670, bre:BRE_311, hmo:HM1_1592, bre:BRE_310, nio:NITINOP_1542, cpy:Cphy_1337, dae:Dtox_2305, ccl:Clocl_3308, mta:Moth_2408, bre:BRE_774

Subsystem: Peptidoglycan biosynthesis